toluene degradation to benzoate in an organism or community that the file does not name
Subsystem of GCA_900447045.1 (dienerlab/2026_strain_course), a genome-scale metabolic model of an organism or community that the file does not name. It holds 8 reactions and 5 genes.

1. 4-hydroxybenzaldehyde:NAD+ oxidoreductase (rxn00957_c0), EC 1.2.1.28
   H2O + NAD + p-Hydroxybenzaldehyde <-> 2 H+ + NADH + 4-Hydroxybenzoate  (cytosol)
   Genes: UAWH01000005_1_106

2. Benzaldehyde:NAD+ oxidoreductase (rxn01032_c0), EC 1.2.1.28
   H2O + NAD + Benzaldehyde <-> 2 H+ + NADH + Benzoate  (cytosol)

3. Phenylethylalcohol:NAD+ oxidoreductase (rxn01902_c0), EC 1.1.1.1
   NAD + 2-phenylethanol <-> H+ + NADH + alpha-Tolualdehyde  (cytosol)
   Genes: UAWH01000005_1_45 or UAWH01000014_1_1129 or UAWH01000014_1_374 or UAWH01000015_1_331

4. 4-Hydroxyphenylethanol:NAD+ oxidoreductase (rxn02996_c0), EC 1.1.1.1
   NAD + Tyrosol <-> H+ + NADH + 4-Hydroxyphenylacetaldehyde  (cytosol)
   Genes: UAWH01000005_1_45 or UAWH01000014_1_1129 or UAWH01000014_1_374 or UAWH01000015_1_331

5. p-Methylbenzaldehyde:NADP+ oxidoreductase (rxn03601_c0), EC 1.2.1.7
   H2O + NADP + p-Tolualdehyde <-> 2 H+ + NADPH + Toluate  (cytosol)
   Genes: UAWH01000005_1_106

6. rxn03934 (rxn03934_c0), EC 1.2.1.7
   H2O + NADP + o-Tolualdehyde <-> 2 H+ + NADPH + o-Toluate  (cytosol)
   Genes: UAWH01000005_1_106

7. rxn03935 (rxn03935_c0), EC 1.2.1.7
   H2O + NADP + m-Tolualdehyde <-> 2 H+ + NADPH + m-toluate  (cytosol)
   Genes: UAWH01000005_1_106

8. 3-hydroxybenzaldehyde:NAD+ oxidoreductase (rxn07482_c0), EC 1.2.1.28
   H2O + NAD + 3-Hydroxybenzaldehyde <-> 2 H+ + NADH + 3-Hydroxybenzoate  (cytosol)
   Genes: UAWH01000005_1_106

Genes: UAWH01000005_1_106, UAWH01000005_1_45, UAWH01000014_1_1129, UAWH01000014_1_374, UAWH01000015_1_331